One subsystem of filtered-Reactions.tbl (DriesClose/Validation-PaRMMoSaHN), a genome-scale metabolic model of an organism or community that the file does not name: 10 reactions and 2 genes.

- NAD + Lithocholate <=> H+ + NADH + 3-Oxo-5beta-cholanate in the cytosol. 3alpha-Hydroxy-5beta-cholanate:NAD+ oxidoreductase (EC 1.1.1.52), encoded by EABAIN_05235.
- NAD + Isolithocholate <=> H+ + NADH + 3-Oxo-5beta-cholanate in the cytosol. 3beta-hydroxycholanate 3-dehydrogenase (NAD+) forming isoLCA (EC 1.1.1.357), encoded by EABAIN_04295.
- NADP + Isolithocholate <=> H+ + NADPH + 3-Oxo-5beta-cholanate in the cytosol. 3beta-hydroxycholanate 3-dehydrogenase (NADP+) forming isoLCA (EC 1.1.1.357), encoded by EABAIN_04295.
- NAD + Cholate <=> H+ + NADH + (5beta,7alpha,12alpha)-7,12-dihydroxy-3-oxocholan-24-oate in the cytosol. 3,7,12-trioxo-5beta-cholanate dehydrogenase (EC 1.1.1.52), encoded by EABAIN_05235.
- H+ + NADH + (5beta,7alpha,12alpha)-7,12-dihydroxy-3-oxocholan-24-oate <=> NAD + (3beta,5beta,7alpha,12alpha)-3,7,12-trihydroxycholan-24-oate in the cytosol. 3beta-hydroxysteroid dehydrogenase (EC 1.1.1.391), encoded by EABAIN_04295.
- NAD + 3beta,12alpha-dihydroxy-5beta-cholan-24-oate <=> H+ + NADH + (5beta,12alpha)-12-hydroxy-3-oxocholan-24-oate in the cytosol. 3beta-hydroxycholanate 3-dehydrogenase (NAD+) forming isoDCA (EC 1.1.1.357), encoded by EABAIN_04295.
- NAD + Deoxycholate <=> H+ + NADH + (5beta,12alpha)-12-hydroxy-3-oxocholan-24-oate in the cytosol. 3alpha-hydroxycholanate dehydrogenase (NAD+) utilizing DCA, encoded by EABAIN_05235.
- NADP + 3beta,12alpha-dihydroxy-5beta-cholan-24-oate <=> H+ + NADPH + (5beta,12alpha)-12-hydroxy-3-oxocholan-24-oate in the cytosol. 3beta-hydroxycholanate 3-dehydrogenase (NADP+) forming isoDCA (EC 1.1.1.357), encoded by EABAIN_04295.
- NAD [cytosol] + Cholate [extracellular space] <=> H+ [cytosol] + NADH [cytosol] + (5beta,7alpha,12alpha)-7,12-dihydroxy-3-oxocholan-24-oate [extracellular space]. 3-alpha hydroxysteroid dehydrogenase, NAD+ dependent (EC 1.1.1.52), encoded by EABAIN_05235.
- H+ [cytosol] + NADH [cytosol] + (5beta,7alpha,12alpha)-7,12-dihydroxy-3-oxocholan-24-oate [extracellular space] <=> NAD [cytosol] + (3beta,5beta,7alpha,12alpha)-3,7,12-trihydroxycholan-24-oate [extracellular space]. 3-beta hydroxysteroid dehydrogenase, NAD+ dependent (EC 1.1.1.391), encoded by EABAIN_04295.

Genes: EABAIN_05235, EABAIN_04295

Subsystem: bile acids 3-O-epimerization